One subsystem of GCF_001421785 (apachecolab/GEM-Generation-Pipeline), a genome-scale metabolic model of an organism or community that the file does not name: 11 reactions and 6 genes.
The model file names no subsystems; reactions are grouped by the subsystem or pathway that their identifiers have in BiGG, VMH, KEGG or MetaCyc, so a group may be only a fragment of its pathway.

- (R)-2,3-Dihydroxy-3-methylpentanoate -> R 2 Oxo 3 methylpentanoate + H2O in the cytosol. Dihydroxy acid dehydratase  2 3 dihydroxy 3 methylpentanoate, no gene assigned. MetaNetX MNXR97360.
- H2O + L-Isoleucine + NAD+ <-> R 2 Oxo 3 methylpentanoate + H+ + NADH + Ammonium in the cytosol. Isoleucine dehydrogenase (EC 1.4.1.20, 1.4.1.9), encoded by WP_056425607.1. MetaNetX MNXR100816.
- 3-Hydroxy-2-methylpropanoate + NAD+ -> 2-Methyl-3-oxopropanoate + H+ + NADH in the cytosol. 3 hydroxyisobutyrate dehydrogenase, encoded by WP_056423513.1. MetaNetX MNXR100632.
- L-Glutamate + 3-(Imidazol-4-yl)-2-oxopropyl phosphate <-> 2-Oxoglutarate + L-Histidinol phosphate in the cytosol. Histidinol phosphate transaminase (EC 2.6.1.9), encoded by WP_056421520.1. Rhea 23744, 23745; KEGG R03243; MetaNetX MNXR95852.
- 4-Imidazolone-5-propanoate + H2O -> N-Formimidoyl-L-glutamate in the cytosol. Imidazolonepropionase (EC 3.5.2.7), encoded by WP_056426145.1. Rhea 23660, 23661; KEGG R02288; MetaNetX MNXR100896.
- ATP + 2 Glycine -> ADP + Glycylglycine + H+ + Phosphate in the cytosol. L amino acid ligase  L glycine L glycine, no gene assigned. MetaNetX MNXR100956.
- L methionine R oxide + Reduced thioredoxin -> H2O + L-Methionine + Oxidized thioredoxin in the cytosol. L methionine R oxide reductase  trdrd, no gene assigned. MetaNetX MNXR101485.
- Hydrogen peroxide + L-Methionine -> H2O + L Methionine S oxide in the cytosol. L methionine S oxide reductase  H2O2, encoded by WP_056422846.1. MetaNetX MNXR101479.
- L Methionine S oxide + Reduced thioredoxin -> H2O + L-Methionine + Oxidized thioredoxin in the cytosol. L methionine S oxide reductase  trdrd (EC 1.8.4.13, 1.8.4.14), encoded by WP_056422846.1. KEGG R02025; MetaNetX MNXR101484.
- Carbamoyl phosphate + L Ornithine <-> L-Citrulline + H+ + Phosphate in the cytosol. Ornithine carbamoyltransferase (EC 2.1.3.3), encoded by WP_056422200.1. Rhea 19513, 19514; KEGG R01398; MetaNetX MNXR102137.
- H2O + S-Ribosyl-L-homocysteine -> L-Homocysteine + D-Ribose in the cytosol. 5 deoxyribos 5 ylhomocysteinase (EC 4.4.1.21), no gene assigned. MetaNetX MNXR104027.

Subsystem: Amino acids and related molecules